D-Glutamine and D-glutamate metabolism in Helicobacter pylori J166
Subsystem of 102611.3 (emmamglass/PATHGENN), a genome-scale metabolic model of Helicobacter pylori J166. It holds 3 reactions and 3 genes.
The model file names no subsystems; reactions are grouped by the subsystem or pathway that their identifiers have in BiGG, VMH, KEGG or MetaCyc, so a group may be only a fragment of its pathway.
Gene identifiers with a prefix, such as hpl:HPB8_743, appear to be sequence matches in KEGG and can belong to other species.

reaction | equation | compartment | EC | gene rule | PMID
Glutamate Racemase | L-Glutamate ⇌ D-Glutamate | cytosol | 5.1.1.3 | hpl:HPB8_743 | -
UDP-N-acetylmuramoyl-L-alanine:D-glutamate ligase(ADP-forming) | UDP-N-acetylmuramoyl-L-alanine + ATP + D-Glutamate → UDP-N-acetylmuramoyl-L-alanyl-D-glutamate + ADP + Phosphate + H+ | cytosol | 6.3.2.9 | hpl:HPB8_679 | -
UDP-N-acetylmuramate:L-alanine ligase (ADP-forming) | ATP + L-Alanine + UDP-MurNAc → UDP-N-acetylmuramoyl-L-alanine + ADP + Phosphate + H+ | cytosol | 6.3.2.8 | hpl:HPB8_822 | -

Genes: hpl:HPB8_743, hpl:HPB8_822, hpl:HPB8_679